Citrate cycle (TCA cycle) in Saccharomyces cerevisiae S288C
Subsystem of ec3HP (hongzhonglu/Unified_Yeast_GEMs_Database), a genome-scale metabolic model of Saccharomyces cerevisiae S288C. It holds 44 reactions and 34 genes.
The model file names no subsystems; reactions are grouped by the subsystem or pathway that their identifiers have in BiGG, VMH, KEGG or MetaCyc, so a group may be only a fragment of its pathway.

reaction | equation | compartment | EC | gene rule | PMID
glycine cleavage system (No1) | L-glycine [mitochondrion] + NAD [mitochondrion] + THF [mitochondrion] + 1.6898e-07 prot_P39726 [cytoplasm] + 1.6898e-07 prot_P48015 [cytoplasm] + 1.6898e-07 prot_P09624 [cytoplasm] + 1.6898e-07 prot_P49095 [cytoplasm] => 5,10-methylenetetrahydrofolate [mitochondrion] + ammonium [mitochondrion] + CO2 [mitochondrion] + NADH [mitochondrion] | several | - | GCV3 and GCV1 and LPD1 and GCV2 | -
glycine-cleavage complex (lipoamide) (No1) | H+ [mitochondrion] + L-glycine [mitochondrion] + lipoamide [mitochondrion] + 4.28009e-07 prot_P39726 [cytoplasm] + 4.28009e-07 prot_P48015 [cytoplasm] + 4.28009e-07 prot_P09624 [cytoplasm] + 4.28009e-07 prot_P49095 [cytoplasm] => CO2 [mitochondrion] + S(8)-aminomethyldihydrolipoamide [mitochondrion] | several | - | GCV3 and GCV1 and LPD1 and GCV2 | -
glycine-cleavage system (lipoamide) (No1) | S(8)-aminomethyldihydrolipoamide [mitochondrion] + THF [mitochondrion] + 1.6898e-07 prot_P39726 [cytoplasm] + 1.6898e-07 prot_P48015 [cytoplasm] + 1.6898e-07 prot_P09624 [cytoplasm] + 1.6898e-07 prot_P49095 [cytoplasm] => 5,10-methylenetetrahydrofolate [mitochondrion] + ammonium [mitochondrion] + dihydrolipoamide [mitochondrion] | several | - | GCV3 and GCV1 and LPD1 and GCV2 | -
glycine-cleavage complex (lipoamide) (arm) | dihydrolipoamide + NAD => pmet_r_0505 | mitochondrion | - | (GCV3 and GCV1 and LPD1 and GCV2) or (KGD2 and LPD1 and KGD1) | -
isocitrate dehydrogenase (NADP+), peroxisomal (No1) | isocitrate [peroxisome] + NADP(+) [peroxisome] + 4.76463e-06 prot_P53982 [cytoplasm] => 2-oxoglutarate [peroxisome] + CO2 [peroxisome] + NADPH [peroxisome] | several | - | IDP3 | -
pyruvate carboxylase (arm) | ATP + bicarbonate + pyruvate => pmet_r_0958 | cytoplasm | - | PYC2 or PYC1 | -
pyruvate dehydrogenase (No1) | CoA [mitochondrion] + NAD [mitochondrion] + pyruvate [mitochondrion] + 3.97393e-06 prot_P09624 [cytoplasm] + 3.97393e-06 prot_P32473 [cytoplasm] + 3.97393e-06 prot_P16387 [cytoplasm] + 3.97393e-06 prot_P16451 [cytoplasm] + 3.97393e-06 prot_P12695 [cytoplasm] => acetyl-CoA [mitochondrion] + CO2 [mitochondrion] + NADH [mitochondrion] | several | - | PDB1 and PDA1 and LPD1 and PDX1 and LAT1 | -
citrate synthase (arm) | acetyl-CoA + H2O + oxaloacetate => pmet_r_0300 | mitochondrion | - | CIT1 or CIT3 | -
tetrahydrofolate aminomethyltransferase (No1) | 5,10-methenyl-THF [mitochondrion] + H2O [mitochondrion] + 1.6898e-07 prot_P39726 [cytoplasm] + 1.6898e-07 prot_P48015 [cytoplasm] + 1.6898e-07 prot_P09624 [cytoplasm] + 1.6898e-07 prot_P49095 [cytoplasm] => 5-formyltetrahydrofolic acid [mitochondrion] + H+ [mitochondrion] | several | - | GCV3 and GCV1 and LPD1 and GCV2 | -
2-methylcitrate synthase (No1) | H2O [mitochondrion] + oxaloacetate [mitochondrion] + propionyl-CoA [mitochondrion] + 1.96587e-06 prot_P43635 [cytoplasm] => 2-methylcitrate [mitochondrion] + CoA [mitochondrion] + H+ [mitochondrion] | several | - | CIT3 | -
cis-aconitate(3-) to isocitrate (No1) | cis-aconitate [mitochondrion] + H2O [mitochondrion] + 1.93844e-06 prot_P19414 [cytoplasm] => isocitrate [mitochondrion] | several | - | ACO1 | -
isocitrate dehydrogenase (NAD+) (No1) | isocitrate [mitochondrion] + NAD [mitochondrion] + 9.25926e-06 prot_P28834 [cytoplasm] + 9.25926e-06 prot_P28241 [cytoplasm] => 2-oxoglutarate [mitochondrion] + CO2 [mitochondrion] + NADH [mitochondrion] | several | - | IDH1 and IDH2 | -
oxoglutarate dehydrogenase (lipoamide) (No1) | 2-oxoglutarate [mitochondrion] + H+ [mitochondrion] + lipoamide [mitochondrion] + 9.99201e-06 prot_P09624 [cytoplasm] + 9.99201e-06 prot_P19262 [cytoplasm] + 9.99201e-06 prot_P20967 [cytoplasm] => CO2 [mitochondrion] + S(8)-succinyldihydrolipoamide [mitochondrion] | several | - | KGD1 and KGD2 and LPD1 | -
oxoglutarate dehydrogenase (dihydrolipoamide S-succinyltransferase) (No1) | CoA [mitochondrion] + S(8)-succinyldihydrolipoamide [mitochondrion] + 9.99201e-06 prot_P09624 [cytoplasm] + 9.99201e-06 prot_P19262 [cytoplasm] + 9.99201e-06 prot_P20967 [cytoplasm] => dihydrolipoamide [mitochondrion] + succinyl-CoA [mitochondrion] | several | - | KGD1 and KGD2 and LPD1 | -
succinate-CoA ligase (ADP-forming) (No1) | ADP [mitochondrion] + phosphate [mitochondrion] + succinyl-CoA [mitochondrion] + 1.38198e-06 prot_P53312 [cytoplasm] + 1.38198e-06 prot_P53598 [cytoplasm] => ATP [mitochondrion] + CoA [mitochondrion] + succinate [mitochondrion] | several | - | LSC2 and LSC1 | -
succinate dehydrogenase (ubiquinone-6) (arm) | succinate + ubiquinone-6 => pmet_r_1021 | mitochondrion | - | (SDH4 and SDH9 and SDH3 and SDH2) or (SDH4 and SDH3 and SDH1 and SDH2) or (SHH4 and SDH9 and SDH3 and SDH2) | -
isocitrate dehydrogenase (No1) | isocitrate [mitochondrion] + NADP(+) [mitochondrion] + 9.92063e-06 prot_P21954 [cytoplasm] => 2-oxoglutarate [mitochondrion] + CO2 [mitochondrion] + NADPH [mitochondrion] | several | - | IDP1 | -
cis-aconitate(3-) to isocitrate (reversible) (No1) | isocitrate [mitochondrion] + 1.93844e-06 prot_P19414 [cytoplasm] => cis-aconitate [mitochondrion] + H2O [mitochondrion] | several | - | ACO1 | -
citrate to cis-aconitate(3-) (reversible) (No1) | cis-aconitate [mitochondrion] + H2O [mitochondrion] + 1.93844e-06 prot_P19414 [cytoplasm] => citrate [mitochondrion] | several | - | ACO1 | -
citrate to cis-aconitate(3-) (No1) | citrate [mitochondrion] + 1.93844e-06 prot_P19414 [cytoplasm] => cis-aconitate [mitochondrion] + H2O [mitochondrion] | several | - | ACO1 | -
citrate synthase, peroxisomal (No1) | acetyl-CoA [peroxisome] + H2O [peroxisome] + oxaloacetate [peroxisome] + 2.48016e-05 prot_P08679 [cytoplasm] => citrate [peroxisome] + CoA [peroxisome] + H+ [peroxisome] | several | - | CIT2 | -
citrate to cis-aconitate(3-), cytoplasmic (No1) | citrate + 1.93844e-06 prot_P19414 => cis-aconitate + H2O | cytoplasm | - | ACO1 | -
cis-aconitate(3-) to isocitrate (No1) | cis-aconitate + H2O + 1.93844e-06 prot_P19414 => isocitrate | cytoplasm | - | ACO1 | -
isocitrate dehydrogenase (NADP) (No1) | isocitrate + NADP(+) + 4.76463e-06 prot_P41939 => 2-oxoglutarate + CO2 + NADPH | cytoplasm | - | IDP2 | -
isocitrate dehydrogenase (NADP) (reversible) (No1) | 2-oxoglutarate + CO2 + NADPH + 3.85802e-06 prot_P41939 => isocitrate + NADP(+) | cytoplasm | - | IDP2 | -
cis-aconitate(3-) to isocitrate (reversible) (No1) | isocitrate + 1.93844e-06 prot_P19414 => cis-aconitate + H2O | cytoplasm | - | ACO1 | -
citrate to cis-aconitate(3-), cytoplasmic (reversible) (No1) | cis-aconitate + H2O + 1.93844e-06 prot_P19414 => citrate | cytoplasm | - | ACO1 | -
fumarase (No1) | fumarate [mitochondrion] + H2O [mitochondrion] + 2.68384e-07 prot_P08417 [cytoplasm] => (S)-malate [mitochondrion] | several | - | FUM1 | -
malate dehydrogenase (No1) | (S)-malate [mitochondrion] + NAD [mitochondrion] + 1.45892e-06 prot_P17505 [cytoplasm] => H+ [mitochondrion] + NADH [mitochondrion] + oxaloacetate [mitochondrion] | several | - | MDH1 | -
malate dehydrogenase (reversible) (No1) | H+ [mitochondrion] + NADH [mitochondrion] + oxaloacetate [mitochondrion] + 1.45892e-06 prot_P17505 [cytoplasm] => (S)-malate [mitochondrion] + NAD [mitochondrion] | several | - | MDH1 | -
fumarase (reversible) (No1) | (S)-malate [mitochondrion] + 2.68384e-07 prot_P08417 [cytoplasm] => fumarate [mitochondrion] + H2O [mitochondrion] | several | - | FUM1 | -
succinate dehydrogenase (ubiquinone-6) (reversible) (arm) | fumarate + ubiquinol-6 => pmet_r_1021_REV | mitochondrion | - | (SDH4 and SDH9 and SDH3 and SDH2) or (SDH4 and SDH3 and SDH1 and SDH2) or (SHH4 and SDH9 and SDH3 and SDH2) | -
fumarase, cytoplasmic (No1) | fumarate + H2O + 2.68384e-07 prot_P08417 => (S)-malate | cytoplasm | - | FUM1 | -
malate dehydrogenase, cytoplasmic (No1) | (S)-malate + NAD + 1.54321e-05 prot_P22133 => H+ + NADH + oxaloacetate | cytoplasm | - | MDH2 | -
phosphoenolpyruvate carboxykinase (No1) | ATP + oxaloacetate + 4.48029e-06 prot_P10963 => ADP + CO2 + phosphoenolpyruvate | cytoplasm | - | PCK1 | -
malate dehydrogenase, cytoplasmic (reversible) (No1) | H+ + NADH + oxaloacetate + 3.24128e-08 prot_P22133 => (S)-malate + NAD | cytoplasm | - | MDH2 | -
fumarase, cytoplasmic (reversible) (No1) | (S)-malate + 2.68384e-07 prot_P08417 => fumarate + H2O | cytoplasm | - | FUM1 | -
glycine-cleavage complex (lipoylprotein) (No1) | H+ [mitochondrion] + L-glycine [mitochondrion] + lipoylprotein [mitochondrion] + 1.6898e-07 prot_P39726 [cytoplasm] + 1.6898e-07 prot_P48015 [cytoplasm] + 1.6898e-07 prot_P09624 [cytoplasm] + 1.6898e-07 prot_P49095 [cytoplasm] => CO2 [mitochondrion] + S(8)-aminomethyldihydrolipoylprotein [mitochondrion] | several | - | GCV3 and GCV1 and LPD1 and GCV2 | -
glycine-cleavage complex (lipoylprotein) (No1) | S(8)-aminomethyldihydrolipoylprotein [mitochondrion] + THF [mitochondrion] + 1.6898e-07 prot_P39726 [cytoplasm] + 1.6898e-07 prot_P48015 [cytoplasm] + 1.6898e-07 prot_P09624 [cytoplasm] + 1.6898e-07 prot_P49095 [cytoplasm] => 5,10-methylenetetrahydrofolate [mitochondrion] + ammonium [mitochondrion] + dihydrolipoylprotein [mitochondrion] | several | - | GCV3 and GCV1 and LPD1 and GCV2 | -
glycine-cleavage complex (lipoylprotein) (No1) | dihydrolipoylprotein [mitochondrion] + NAD [mitochondrion] + 1.6898e-07 prot_P39726 [cytoplasm] + 1.6898e-07 prot_P48015 [cytoplasm] + 1.6898e-07 prot_P09624 [cytoplasm] + 1.6898e-07 prot_P49095 [cytoplasm] => H+ [mitochondrion] + lipoylprotein [mitochondrion] + NADH [mitochondrion] | several | - | GCV3 and GCV1 and LPD1 and GCV2 | -
itaconate-CoA ligase (ADP-forming) (No1) | ATP [mitochondrion] + CoA [mitochondrion] + itaconate [mitochondrion] + 4.72411e-06 prot_P53312 [cytoplasm] + 4.72411e-06 prot_P53598 [cytoplasm] => ADP [mitochondrion] + itaconyl-CoA [mitochondrion] + phosphate [mitochondrion] | several | - | LSC2 and LSC1 | -
itaconate-CoA ligase (ADP-forming) (reversible) (No1) | ADP [mitochondrion] + itaconyl-CoA [mitochondrion] + phosphate [mitochondrion] + 1.26263e-05 prot_P53312 [cytoplasm] + 1.26263e-05 prot_P53598 [cytoplasm] => ATP [mitochondrion] + CoA [mitochondrion] + itaconate [mitochondrion] | several | - | LSC2 and LSC1 | -
malate dehydrogenase, peroxisomal (No1) | (S)-malate [peroxisome] + NAD [peroxisome] + 1.54321e-05 prot_P32419 [cytoplasm] => H+ [peroxisome] + NADH [peroxisome] + oxaloacetate [peroxisome] | several | - | MDH3 | -
malate dehydrogenase, peroxisomal (reversible) (No1) | H+ [peroxisome] + NADH [peroxisome] + oxaloacetate [peroxisome] + 3.24128e-08 prot_P32419 [cytoplasm] => (S)-malate [peroxisome] + NAD [peroxisome] | several | - | MDH3 | -

Genes: CIT3, ACO1, CIT1, CIT2, FUM1, GCV3, GCV1, LPD1, GCV2, KGD2, KGD1, IDH1, IDH2, IDP2, IDP3, LSC2, LSC1, MDH1, MDH2, MDH3, PCK1, PYC2, PYC1, PDB1, PDA1, PDX1, LAT1, SDH4, SDH9, SDH3, SDH2, SDH1, SHH4, IDP1